Cardiolipin Biosynthesis CL(14:0/14:1(11Z)/18:1(11Z)/26:1(9Z)) (SMP0007566, PW008424)

Organism: Saccharomyces cerevisiae
Category: Metabolite Pathway / Metabolic

Reactions and transport
1. Hydrogen Ion + Glycerone phosphate + NADPH => NADP + Glycerol 3-phosphate
2. (2E)-Hexadecenoyl-CoA + Glycerol 3-phosphate => Coenzyme A + 1-palmitoylglycerol 3-phosphate; enzyme: Glycerol-3-phosphate O-acyltransferase (GPT2, SCT1)
3. Palmityl-CoA + 1-palmitoylglycerol 3-phosphate => Coenzyme A + PA(14:0/14:1(11Z)); enzyme: oleoyl-CoA: lysophosphatidate acyltransferase (LOA1, ALE1, TGL4, SLC1, TGL5)
4. Transport: PA(14:0/14:1(11Z)) [Mitochondrial Outer Membrane] => PA(14:0/14:1(11Z)) [Inner Membrane]; transporter: Ups1/Mdm35p heterodimer (UPS1, MDM35)
5. Transport: PA(14:0/14:1(11Z)) [Endoplasmic Reticulum] => PA(14:0/14:1(11Z)) [Mitochondrial Outer Membrane]; transporter: ERMES COMPLEX (MMM1, MDM12, MDM10, MDM34)
6. PA(14:0/14:1(11Z)) + Cytidine triphosphate + Hydrogen Ion => CDP-DG(14:0/14:1(11Z)) + Pyrophosphate; enzyme: Phosphatidate cytidylyltransferase (CDS1, TAM41); EC 2.7.7.41
7. CDP-DG(14:0/14:1(11Z)) + Glycerol 3-phosphate => Cytidine monophosphate + PGP(16:0/16:0) + Hydrogen Ion; enzyme: CDP-diacylglycerol--glycerol-3-phosphate 3-phosphatidyltransferase (PGS1); EC 2.7.8.5
8. Water + PGP(16:0/16:0) => PG(16:0/16:0) + Phosphate; enzyme: Phosphatidylglycerophosphatase GEP4, mitochondrial (GEP4); EC 3.1.3.27
9. CDP-DG(18:1(11Z)/26:1(9Z)) + PG(16:0/16:0) => Cytidine monophosphate + CL(14:0/14:1(11Z)/18:1(11Z)/26:1(9Z)) + Hydrogen Ion; enzyme: Cardiolipin synthase (CMP-forming) (CRD1); EC 2.7.8.41
10. CL(14:0/14:1(11Z)/18:1(11Z)/26:1(9Z)) => CL(14:0/14:1(11Z)/18:1(11Z)/26:1(9Z)) (the change is not specified)
11. CL(14:0/14:1(11Z)/18:1(11Z)/26:1(9Z)) => 1-MLCL(0:0/16:0/16:0/16:0); enzyme: lipase Cldp1 (CENPK1137D_3078)
12. 1-MLCL(0:0/16:0/16:0/16:0) => 2-MLCL(16:0/16:0/16:0/0:0)
13. 2-MLCL(16:0/16:0/16:0/0:0) => 2-MLCL(16:0/16:0/16:0/0:0) (the change is not specified)
14. 2-MLCL(16:0/16:0/16:0/0:0) => CL(14:0/14:1(11Z)/18:1(11Z)/26:1(9Z)); enzyme: transacylase Taz1p (CENPK1137D_1833)

Proteins
Glycerol-3-phosphate O-acyltransferase 2 (GPT2, P36148); Glycerol-3-phosphate O-acyltransferase 1 (SCT1, P32784); acyl-CoA:lyso-phospholipid acyltransferase (ALE1, Q08548); Probable 1-acyl-sn-glycerol-3-phosphate acyltransferase (SLC1, P33333); Lipase 4 (TGL4, P36165); Lysophosphatidic acid:oleoyl-CoA acyltransferase 1 (LOA1, Q06508); Lipase 5 (TGL5, Q12043); CDP-diacylglycerol--glycerol-3-phosphate 3-phosphatidyltransferase (PGS1, P25578); Phosphatidate cytidylyltransferase, mitochondrial (TAM41, P53230); Phosphatidylglycerophosphatase GEP4, mitochondrial (GEP4, P38812); Protein UPS1, mitochondrial (UPS1, Q05776); Mitochondrial distribution and morphology protein 34 (MDM34, P53083); Phosphatidate cytidylyltransferase (CDS1, P38221); Mitochondrial distribution and morphology protein 35 (MDM35, O60200); Maintenance of mitochondrial morphology protein 1 (MMM1, P41800); Mitochondrial distribution and morphology protein 10 (MDM10, P18409); Mitochondrial distribution and morphology protein 12 (MDM12, Q92328); Cardiolipin synthase (CMP-forming) (CRD1, Q07560); lipase Cldp1 (CENPK1137D_3078, N1P9W4); transacylase Taz1p (CENPK1137D_1833, N1NWI7)

Metabolites
(2E)-Hexadecenoyl-CoA; 1-MLCL(0:0/16:0/16:0/16:0); 1-palmitoylglycerol 3-phosphate; 2-MLCL(16:0/16:0/16:0/0:0); CDP-DG(14:0/14:1(11Z)); CDP-DG(18:1(11Z)/26:1(9Z)); CL(14:0/14:1(11Z)/18:1(11Z)/26:1(9Z)); Coenzyme A; Cytidine monophosphate; Cytidine triphosphate; Glycerol 3-phosphate; Glycerone phosphate; Hydrogen Ion; NADP; NADPH; PA(14:0/14:1(11Z)); PG(16:0/16:0); PGP(16:0/16:0); Palmityl-CoA; Phosphate; Pyrophosphate; Water

Description
The biosynthesis of cardiolipin (CL) begins in the endoplasmic reticulum. Glycerone phosphate interacts with an NADPH resulting in the release of NADP and glycerol 3-phosphate. Glycerol 3-phosphate reacts with glycerol-3-phosphate O-acyltransferase resulting in the release of 1-acyl-sn-glycerol 3-phosphate (lysophosphatidic acid or LysoPA). The resulting compound reacts with an acyl-CoA via lysophosphatidate acyltransferase, resulting in the release of a phosphatidic acid (PA or 1,2-diacyl-sn-glycerol 3-phosphate). Phosphatidic acid is transported to the mitochondrial outer membrane. Once in, it gets transported into the mitochondrial inner membrane. The phosphatidic acid reacts with cytidine triphosphate through a phosphatidate cytidyltransferase resulting in the release of a CDP-diacylglycerol (CDP-DG). The resulting compound reacts with a glycerol 3-phosphate through a CDP-diacylglycerol-glycerol-3-phosphate 3-phosphatidyltransferase resulting in the release of cytidine monophosphate and phosphatidylglycerophosphate (PGP). PGP reacts with phosphatidylglycerophosphatase GEP4 resulting in the release of phosphatidylglycerol (PG). PG reacts with a CDP-DG through a cardiolipin synthase resulting in the release of CL and cytidine monophosphate. Cardiolipin remodelling begins with the removal of an acyl chain to form 1-monolysocardiolipin (1-MLCL) via the lipase Cld1p. This is followed by the enzyme Taz1p transferring an acyl chain from a phospholipid (e.g. phosphatidylcholine) to reform cardiolipin.

References
PMID 8196651, PMID 7961476, PMID 15210723, PMID 7476212, PMID 8789261, PMID 9169874, PMID 11544256, PMID 8196765, PMID 24374639, PMID 7608137, PMID 1332308, PMID 8972579, PMID 8203164